Gut microbiome atlas model msp_0265: Cysteine and methionine metabolism
Organism: Faecalibacterium prausnitzii 7 (metagenomic species pangenome msp_0265)
21 reactions.
The model file names no subsystems; reactions are grouped by the subsystem or pathway that their identifiers have in BiGG, VMH, KEGG or MetaCyc, so a group may be only a fragment of its pathway.

1. serine O-acetyltransferase (rxn00423), EC 2.3.1.30
   Acetyl-CoA + L-Serine → CoA + O-Acetyl-L-serine  (cytosol)

2. O3-Acetyl-L-serine acetate-lyase (adding hydrogen sulfide) (rxn00649), EC 2.5.1.47, 2.5.1.65, 4.2.99.8
   H2S + O-Acetyl-L-serine → Acetate + H+ + L-Cysteine  (cytosol)

3. O-Acetyl-L-homoserine succinate-lyase (adding cysteine) (rxn02302), EC 2.5.1.49, 4.2.99.9
   L-Cysteine + O-Acetyl-L-homoserine ⇌ Acetate + Cystathionine  (cytosol)

4. L-Cysteine L-homocysteine-lyase (deaminating) (rxn00566), EC 4.1.99.1, 4.4.1.1, 4.4.1.8
   H2O + L-Cysteine → NH3 + Pyruvate + H2S  (cytosol)

5. L-Cystine Lysteine-lyase (deaminating) (rxn01735), EC 4.4.1.1, 4.4.1.8
   H2O + L-Cystine ⇌ NH3 + Pyruvate + Thiocysteine  (cytosol)

6. O-Acetyl-L-homoserine acetate-lyase (adding methanethiol) (rxn00952), EC 2.5.1.49, 4.2.99.8, 4.2.99.10
   H2S + O-Acetyl-L-homoserine → Acetate + H+ + Homocysteine  (cytosol)

7. S-Adenosyl-L-methionine:L-homocysteine S-methyltransferase (rxn00452), EC 2.1.1.10
   S-Adenosyl-L-methionine + Homocysteine → S-Adenosyl-homocysteine + L-Methionine + H+  (cytosol)

8. S-Adenosyl-L-homocysteine homocysteinylribohydrolase (rxn00143), EC 3.2.2.9
   H2O + S-Adenosyl-homocysteine ⇌ Adenine + S-Ribosylhomocysteine  (cytosol)

9. Methylthioadenosine methylthioribohydrolase (rxn01021), EC 3.2.2.16, 3.2.2.9
   H2O + 5-Methylthioadenosine ⇌ Adenine + 5-Methylthio-D-ribose  (cytosol)

10. ATP:L-methione S-adenosyltransferase (rxn00126), EC 2.5.1.6
   H2O + ATP + L-Methionine ⇌ Phosphate + PPi + S-Adenosyl-L-methionine  (cytosol)

11. S-Adenosyl-L-methionine:DNA (cytosine-5-)-methyltransferase (rxn06799), EC 2.1.1.37
   S-Adenosyl-L-methionine + DNA cytosine → S-Adenosyl-homocysteine + H+ + DNA 5-methylcytosine  (cytosol)

12. 5-Methyltetrahydrofolate:L-homocysteine S-methyltransferase (rxn00693), EC 2.1.1.13, 2.1.1.14
   5-Methyltetrahydrofolate + Homocysteine → L-Methionine + Tetrahydrofolate  (cytosol)

13. L-Cysteine:2-oxoglutarate aminotransferase (rxn00647), EC 2.6.1.3, 2.6.1.1
   2-Oxoglutarate + L-Cysteine ⇌ L-Glutamate + Mercaptopyruvate  (cytosol)

14. L-Cysteate:2-oxoglutarate aminotransferase (rxn01757), EC 2.6.1.1
   2-Oxoglutarate + L-Cysteate ⇌ L-Glutamate + 3-Sulfopyruvate  (cytosol)

15. 3-Sulfino-L-alanine:2-oxoglutarate aminotransferase (rxn01906), EC 2.6.1.1
   L-Glutamate + 3-Sulfinopyruvate → 2-Oxoglutarate + 3-Sulfinoalanine  (cytosol)

16. L-Serine hydro-lyase (deaminating) (rxn00426), EC 4.3.1.17
   L-Serine ⇌ H2O + Dehydroalanine  (cytosol)

17. Acetyl-CoA:L-homoserine O-acetyltransferase (rxn01303), EC 2.3.1.31
   Acetyl-CoA + L-Homoserine → CoA + O-Acetyl-L-homoserine  (cytosol)

18. O-Acetyl-L-homoserine acetate-lyase (adding methanethiol) (rxn06078), EC 2.5.1.49
   H2S2O3 + O-Acetyl-L-homoserine + trdrd → Acetate + Sulfite + Homocysteine + trdox  (cytosol)

19. Succinyl-CoA:L-homoserine O-succinyltransferase (rxn01304), EC 2.3.1.46
   Succinyl-CoA + L-Homoserine → CoA + O-Succinyl-L-homoserine  (cytosol)

20. S-Adenosylmethioninamine:putrescine 3-aminopropyltransferase (rxn01406), EC 2.5.1.16
   Putrescine + S-Adenosylmethioninamine → H+ + 5-Methylthioadenosine + Spermidine  (cytosol)

21. S-Adenosylmethioninamine:putrescine 3-aminopropyltransferase (rxn02061), EC 2.5.1.16, 2.5.1.22
   Spermidine + S-Adenosylmethioninamine → H+ + 5-Methylthioadenosine + Spermine  (cytosol)